Pathway: Cobalamin transport and metabolism - Actinoalloteichus sp. AHMU CJ021
KEGG pathway acta04980
Organism: Actinoalloteichus sp. AHMU CJ021 (Prokaryotes > Bacteria > Actinomycetota > Actinoalloteichus)
Derived from the reference map by orthology, which does not show that the pathway is active here.
Only part of this genome's gene assignments is listed here.
Class: Organismal Systems > Digestive system

Genes
metH (C1701_22480): methionine synthase [K00548; EC 2.1.1.13]
